One subsystem of AGORA 1.03 Capnocytophaga ochracea DSM 7271, a genome-scale metabolic model of Capnocytophaga ochracea DSM 7271: 3 reactions and 2 genes.

- 6,7-dihydrobiopterin + H+ + NADH → NAD+ + 5,6,7,8-tetrahydrobiopterin in the cytosol. 6, 7-Dihydropteridine Reductase (EC 1.5.1.34), encoded by g.1959.peg.1700.
- GTP + H2O → 7,8-dihydroneopterin 3-triphosphate(4-) + Formate + H+ in the cytosol. GTP Cyclohydrolase I (EC 3.5.4.16), encoded by 521097.5.peg.49.
- 6,7-dihydrobiopterin + H+ + NADPH → NADP+ + 5,6,7,8-tetrahydrobiopterin in the cytosol. NADPH:6, 7-Dihydropteridine Oxidoreductase Ec:1.5.1.34, encoded by g.1959.peg.1700.

Genes: g.1959.peg.1700, 521097.5.peg.49

Subsystem: Tetrahydrobiopterin metabolism